Phenylalanine metabolism in Limosilactobacillus ingluviei DSM 15946
Subsystem of Lactobacillus ingluviei DSM 15946 (Tjmoutinho/Lactobacillus), a genome-scale metabolic model of Limosilactobacillus ingluviei DSM 15946. It holds 3 reactions and 3 genes.
The model file names no subsystems; reactions are grouped by the subsystem or pathway that their identifiers have in BiGG, VMH, KEGG or MetaCyc, so a group may be only a fragment of its pathway.

1. 2-phenylacetamide amidohydrolase, EC 3.5.1.4
   H2O + H+ + 2-Phenylacetamide <-> NH3 + PACT  (cytosol)
   Genes: 1423760_._3_._peg_._1842

2. acetaldehyde:NAD+ oxidoreductase (CoA-acetylating), EC 1.2.1.10
   NAD + CoA + Acetaldehyde <-> NADH + Acetyl-CoA + H+  (cytosol)
   Genes: 1423760_._3_._peg_._1564

3. (S)-3-hydroxyacyl-CoA:NAD+ oxidoreductase, EC 1.1.1.157, 1.1.1.35
   NAD + 4 H+ + (3S)-3-Hydroxyadipyl-CoA <-> NADH + 3-Oxoadipyl-CoA  (cytosol)
   Genes: 1423760_._3_._peg_._892 or 1423760_._3_._peg_._892